One subsystem of filtered-Reactions.tbl (DriesClose/Validation-PaRMMoSaHN), a genome-scale metabolic model of an organism or community that the file does not name: 4 reactions and 2 genes.

1. N-Acetyl-D-glucosamine-6-phosphate amidohydrolase, EC 3.5.1.25, 3.5.1.80
   H2O + N-Acetyl-D-glucosamine 6-phosphate => Acetate + D-Glucosamine phosphate  (cytosol)
   Genes: HFBJIN_23200
   KEGG R02059; MetaNetX MNXR95528

2. N-Acetyl-D-galactosamine 6-phosphate amidohydrolase, EC 3.5.1.25, 3.5.1.80
   H2O + N-Acetyl-D-galactosamine 6-phosphate <=> Acetate + D-Galactosamine 6-phosphate  (cytosol)
   Genes: HFBJIN_23200
   KEGG R05168; MetaNetX MNXR109369

3. D-glucosamine-6-phosphate aminohydrolase (ketol isomerizing), EC 3.5.99.6, 5.3.1.10
   H2O + D-Glucosamine phosphate => NH3 + D-fructose-6-phosphate  (cytosol)
   Genes: HFBJIN_23190
   KEGG R00765; MetaNetX MNXR99905

4. D-glucosamine-6-phosphate aminohydrolase (ketol isomerizing), EC 3.5.99.6, 5.3.1.10
   H2O + D-Glucosamine phosphate => NH3 + 6-O-phosphonato-beta-D-fructofuranose  (cytosol)
   Genes: HFBJIN_23190

Genes: HFBJIN_23190, HFBJIN_23200

Subsystem: N-acetylglucosamine degradation I